Transport, Inner Membrane in an organism or community that the file does not name
Subsystem of bin50.mdl (vicru93/Community-scale-metabolic-modelling-in-AD), a genome-scale metabolic model of an organism or community that the file does not name. It holds 23 reactions and 60 genes.
The model file names no subsystems; reactions are grouped by the subsystem or pathway that their identifiers have in BiGG, VMH, KEGG or MetaCyc, so a group may be only a fragment of its pathway.

reaction | equation | compartment | EC | gene rule | PMID
rxn05221_c0: Na+/Proline-L symporter | L-Proline [extracellular space] + Na+ [extracellular space] <-> L-Proline [cytosol] + Na+ [cytosol] | several | - | bin50.fa_assembly.RAST.CDS.1922 and bin50.fa_assembly.RAST.CDS.1922_mRNA | -
rxn05298_c0: Na+/glutamate symport | L-Glutamate [extracellular space] + Na+ [extracellular space] <-> L-Glutamate [cytosol] + Na+ [cytosol] | several | - | bin50.fa_assembly.RAST.CDS.2055 or (bin50.fa_assembly.RAST.CDS.1550 and bin50.fa_assembly.RAST.CDS.1550_mRNA) or bin50.fa_assembly.RAST.CDS.326 | -
rxn05297_c0: GLUt2 | L-Glutamate [extracellular space] + H+ [extracellular space] <-> L-Glutamate [cytosol] + H+ [cytosol] | several | - | bin50.fa_assembly.RAST.CDS.2055 or bin50.fa_assembly.RAST.CDS.326 | -
rxn05161_c0: nonpolar-amino-acid-transporting ATPase | H2O [cytosol] + ATP [cytosol] + L-Leucine [extracellular space] -> ADP [cytosol] + Phosphate [cytosol] + H+ [cytosol] + L-Leucine [cytosol] | several | 3.6.3.22 | bin50.fa_assembly.RAST.CDS.826_mRNA and bin50.fa_assembly.RAST.CDS.815 and bin50.fa_assembly.RAST.CDS.422 and bin50.fa_assembly.RAST.CDS.464 and bin50.fa_assembly.RAST.CDS.826 and bin50.fa_assembly.RAST.CDS.816 and bin50.fa_assembly.RAST.CDS.827_mRNA and bin50.fa_assembly.RAST.CDS.420 and bin50.fa_assembly.RAST.CDS.422_mRNA and bin50.fa_assembly.RAST.CDS.812 and bin50.fa_assembly.RAST.CDS.420_mRNA and bin50.fa_assembly.RAST.CDS.814_mRNA and bin50.fa_assembly.RAST.CDS.816_mRNA and bin50.fa_assembly.RAST.CDS.828 and bin50.fa_assembly.RAST.CDS.464_mRNA and bin50.fa_assembly.RAST.CDS.1031 and bin50.fa_assembly.RAST.CDS.812_mRNA and bin50.fa_assembly.RAST.CDS.815_mRNA and bin50.fa_assembly.RAST.CDS.421 and bin50.fa_assembly.RAST.CDS.829_mRNA and bin50.fa_assembly.RAST.CDS.813_mRNA and bin50.fa_assembly.RAST.CDS.829 and bin50.fa_assembly.RAST.CDS.813 and bin50.fa_assembly.RAST.CDS.814 and bin50.fa_assembly.RAST.CDS.421_mRNA and bin50.fa_assembly.RAST.CDS.1031_mRNA and bin50.fa_assembly.RAST.CDS.827 and bin50.fa_assembly.RAST.CDS.465_mRNA and bin50.fa_assembly.RAST.CDS.465 and bin50.fa_assembly.RAST.CDS.828_mRNA | -
rxn05539_c0: oligopeptide-transporting ATPase | H2O [cytosol] + ATP [cytosol] + Cys-Gly [extracellular space] -> ADP [cytosol] + Phosphate [cytosol] + H+ [cytosol] + Cys-Gly [cytosol] | several | 3.6.3.23 | bin50.fa_assembly.RAST.CDS.1295_mRNA and bin50.fa_assembly.RAST.CDS.1298_mRNA and bin50.fa_assembly.RAST.CDS.1295 and bin50.fa_assembly.RAST.CDS.1298 | -
rxn05552_c0: ethanesulfonate transport via ABC system | H2O [cytosol] + ATP [cytosol] + ethanesulfonate [extracellular space] -> ADP [cytosol] + Phosphate [cytosol] + H+ [cytosol] + ethanesulfonate [cytosol] | several | - | bin50.fa_assembly.RAST.CDS.4 and bin50.fa_assembly.RAST.CDS.4_mRNA | -
rxn05172_c0: ATP phosphohydrolase (taurine-importing) | H2O [cytosol] + ATP [cytosol] + Taurine [extracellular space] -> ADP [cytosol] + Phosphate [cytosol] + H+ [cytosol] + Taurine [cytosol] | several | 3.6.3.36 | bin50.fa_assembly.RAST.CDS.4 and bin50.fa_assembly.RAST.CDS.4_mRNA | -
rxn05183_c0: D-methionine transport via ABC system | H2O [cytosol] + ATP [cytosol] + D-Methionine [extracellular space] -> ADP [cytosol] + Phosphate [cytosol] + H+ [cytosol] + D-Methionine [cytosol] | several | 7.4.2.j | bin50.fa_assembly.RAST.CDS.1977 and bin50.fa_assembly.RAST.CDS.1628 and bin50.fa_assembly.RAST.CDS.1979_mRNA and bin50.fa_assembly.RAST.CDS.1979 and bin50.fa_assembly.RAST.CDS.1628_mRNA and bin50.fa_assembly.RAST.CDS.1977_mRNA | -
rxn05594_c0: Isethionate transport via ABC system | H2O [cytosol] + ATP [cytosol] + Isethionate [extracellular space] -> ADP [cytosol] + Phosphate [cytosol] + H+ [cytosol] + Isethionate [cytosol] | several | - | bin50.fa_assembly.RAST.CDS.4 and bin50.fa_assembly.RAST.CDS.4_mRNA | -
rxn05512_c0: butanesulfonate transport via ABC system | H2O [cytosol] + ATP [cytosol] + butanesulfonate [extracellular space] -> ADP [cytosol] + Phosphate [cytosol] + H+ [cytosol] + butanesulfonate [cytosol] | several | - | bin50.fa_assembly.RAST.CDS.4 and bin50.fa_assembly.RAST.CDS.4_mRNA | -
rxn05181_c0: Glycine betaine transport via ABC system | H2O [cytosol] + ATP [cytosol] + BET [extracellular space] -> ADP [cytosol] + Phosphate [cytosol] + H+ [cytosol] + BET [cytosol] | several | 3.A.1.12.- | bin50.fa_assembly.RAST.CDS.931 and bin50.fa_assembly.RAST.CDS.931_mRNA and bin50.fa_assembly.RAST.CDS.933_mRNA and bin50.fa_assembly.RAST.CDS.933 | -
rxn05559_c0: formate transport in via proton symport | Formate [extracellular space] + H+ [extracellular space] <-> Formate [cytosol] + H+ [cytosol] | several | - | bin50.fa_assembly.RAST.CDS.559_mRNA and bin50.fa_assembly.RAST.CDS.559 | -
rxn05165_c0: nonpolar-amino-acid-transporting ATPase | H2O [cytosol] + ATP [cytosol] + L-Proline [extracellular space] -> ADP [cytosol] + Phosphate [cytosol] + H+ [cytosol] + L-Proline [cytosol] | several | 3.6.3.22 | bin50.fa_assembly.RAST.CDS.931 and bin50.fa_assembly.RAST.CDS.931_mRNA and bin50.fa_assembly.RAST.CDS.933_mRNA and bin50.fa_assembly.RAST.CDS.933 | -
rxn05656_c0: sulfoacetate transport via ABC system | H2O [cytosol] + ATP [cytosol] + Sulfoacetate [extracellular space] -> ADP [cytosol] + Phosphate [cytosol] + H+ [cytosol] + Sulfoacetate [cytosol] | several | - | bin50.fa_assembly.RAST.CDS.4 and bin50.fa_assembly.RAST.CDS.4_mRNA | -
rxn05179_c0: nonpolar-amino-acid-transporting ATPase | H2O [cytosol] + ATP [cytosol] + L-Isoleucine [extracellular space] -> ADP [cytosol] + Phosphate [cytosol] + H+ [cytosol] + L-Isoleucine [cytosol] | several | 3.6.3.22 | bin50.fa_assembly.RAST.CDS.826_mRNA and bin50.fa_assembly.RAST.CDS.815 and bin50.fa_assembly.RAST.CDS.422 and bin50.fa_assembly.RAST.CDS.826 and bin50.fa_assembly.RAST.CDS.816 and bin50.fa_assembly.RAST.CDS.827_mRNA and bin50.fa_assembly.RAST.CDS.420 and bin50.fa_assembly.RAST.CDS.422_mRNA and bin50.fa_assembly.RAST.CDS.812 and bin50.fa_assembly.RAST.CDS.420_mRNA and bin50.fa_assembly.RAST.CDS.814_mRNA and bin50.fa_assembly.RAST.CDS.816_mRNA and bin50.fa_assembly.RAST.CDS.828 and bin50.fa_assembly.RAST.CDS.1031 and bin50.fa_assembly.RAST.CDS.812_mRNA and bin50.fa_assembly.RAST.CDS.815_mRNA and bin50.fa_assembly.RAST.CDS.421 and bin50.fa_assembly.RAST.CDS.829_mRNA and bin50.fa_assembly.RAST.CDS.813_mRNA and bin50.fa_assembly.RAST.CDS.829 and bin50.fa_assembly.RAST.CDS.813 and bin50.fa_assembly.RAST.CDS.814 and bin50.fa_assembly.RAST.CDS.421_mRNA and bin50.fa_assembly.RAST.CDS.1031_mRNA and bin50.fa_assembly.RAST.CDS.827 and bin50.fa_assembly.RAST.CDS.828_mRNA | -
rxn05621_c0: methanesulfonate transport via ABC system | H2O [cytosol] + ATP [cytosol] + methanesulfonate [extracellular space] -> ADP [cytosol] + Phosphate [cytosol] + H+ [cytosol] + methanesulfonate [cytosol] | several | - | bin50.fa_assembly.RAST.CDS.4 and bin50.fa_assembly.RAST.CDS.4_mRNA | -
rxn08070_c0: Adenosylcobalamin transport via ABC system (periplasm) | H2O [cytosol] + ATP [cytosol] + Calomide [extracellular space] -> ADP [cytosol] + Phosphate [cytosol] + H+ [cytosol] + Calomide [cytosol] | several | 3.6.3.33 | bin50.fa_assembly.RAST.CDS.1825 and bin50.fa_assembly.RAST.CDS.1825_mRNA | -
rxn08153_c0: arginine/ornithine antiporter (periplasm) | L-Arginine [extracellular space] + Ornithine [cytosol] <-> L-Arginine [cytosol] + Ornithine [extracellular space] | several | - | bin50.fa_assembly.RAST.CDS.592 and bin50.fa_assembly.RAST.CDS.592_mRNA | -
rxn08262_c0: L-carnitine outward transport (H+ antiport) | H+ [extracellular space] + Carnitine [extracellular space] <-> H+ [cytosol] + Carnitine [cytosol] | several | - | bin50.fa_assembly.RAST.CDS.1655 and bin50.fa_assembly.RAST.CDS.1655_mRNA | -
rxn05469_c0: pyruvate reversible transport via proton symport | Pyruvate [extracellular space] + H+ [extracellular space] <-> Pyruvate [cytosol] + H+ [cytosol] | several | - | - | -
rxn05488_c0: acetate reversible transport via proton symport | Acetate [extracellular space] + H+ [extracellular space] <-> Acetate [cytosol] + H+ [cytosol] | several | 2.A.1.13.- | - | -
rxn08691_c0: hydrogen transport via diffusion (extracellular to periplasm) | H2 [cytosol] <-> H2 [extracellular space] | several | - | - | -
rxn05177_c0: thiamine transport via ABC system | H2O [cytosol] + ATP [cytosol] + Thiamin [extracellular space] -> ADP [cytosol] + Phosphate [cytosol] + H+ [cytosol] + Thiamin [cytosol] | several | 7.6.2.p | - | -